Urea cycle/amino group metabolism in Homo sapiens
Subsystem of T_47D_Zielinski_2017_core (PhysiCelldFBA/dfba_sbml_models), a genome-scale metabolic model of Homo sapiens. It holds 8 reactions and 6 genes.
The model file names no subsystems; reactions are grouped by the subsystem or pathway that their identifiers have in BiGG, VMH, KEGG or MetaCyc, so a group may be only a fragment of its pathway.

1. arginase (m) (ARGNm), EC 3.5.3.1
   L-Arginine + H2O -> Ornithine + Urea  (mitochondrion)
   Genes: ARG2

2. ornithine carbamoyltransferase, irreversible (OCBTm), EC 2.1.3.3
   Carbamoyl phosphate + Ornithine -> L-Citrulline + H+ + Phosphate  (mitochondrion)
   Genes: OTC

3. ornithine transaminase reversible (m) (ORNTArm), EC 2.6.1.13
   2-Oxoglutarate + Ornithine <-> L-Glutamate + L-Glutamate 5-semialdehyde  (mitochondrion)
   Genes: OAT

4. glutamate 5-kinase (m) (GLU5Km), EC 2.7.2.11
   ATP + L-Glutamate -> ADP + L-Glutamate 5-phosphate  (mitochondrion)
   Genes: ALDH18A1

5. glutamate-5-semialdehyde dehydrogenase (m) (G5SDym), EC 1.2.1.41
   L-Glutamate 5-phosphate + H+ + NADPH -> L-Glutamate 5-semialdehyde + NADP+ + Phosphate  (mitochondrion)
   Genes: ALDH18A1

6. Urea transport via diffusion (UREAtm)
   Urea [cytosol] <-> Urea [mitochondrion]
   Genes: AQP9

7. glycine amidinotransferase (c) (GLYAMDTRc), EC 2.1.4.1
   L-Arginine + Glycine <-> Guanidinoacetate + Ornithine  (cytosol)
   Genes: GATM

8. HCO3 equilibration reaction (HCO3Em), EC 4.2.1.1
   CO2 + H2O <-> H+ + Bicarbonate  (mitochondrion)